# Glycerophospholipid metabolism - Mycobacterium leprae Br4923
KEGG pathway mlb00564
Organism: Mycobacterium leprae Br4923 (Prokaryotes > Bacteria > Actinomycetota > Mycobacterium)
Projected from a reference pathway through KEGG orthologs, so not all of it need apply to this organism.
Only part of this genome's gene assignments is listed here.
Class: Metabolism > Lipid metabolism

## Phosphatidylethanolamine (PE) biosynthesis, PA => PS => PE (module M00093, complete in this genome)
(1) Phosphatidate => CDP-diacylglycerol. CTP + Phosphatidate <=> Diphosphate + CDP-diacylglycerol (R01799, EC 2.7.7.41). Catalysed by phosphatidate cytidylyltransferase: MLBr01589.
(2) CDP-diacylglycerol => Phosphatidylserine. CDP-diacylglycerol + L-Serine <=> CMP + Phosphatidylserine (R01800, EC 2.7.8.8). Catalysed by CDP-diacylglycerol---serine O-phosphatidyltransferase: pssA (MLBr00310).
(3) Phosphatidylserine => Phosphatidylethanolamine. Phosphatidylserine <=> Phosphatidylethanolamine + CO2 (R02055, EC 4.1.1.65). Catalysed by phosphatidylserine decarboxylase: MLBr00311.

## Further reactions
* sn-Glycero-3-phosphocholine => sn-Glycerol 3-phosphate + Choline. sn-Glycero-3-phosphocholine + H2O <=> Choline + sn-Glycerol 3-phosphate (R01030, EC 3.1.4.46). Catalysed by glycerophosphoryl diester phosphodiesterase: glpQ (MLBr00074).
* sn-Glycerol 3-phosphate <=> Glycerone phosphate. sn-Glycerol 3-phosphate + NAD+ <=> Glycerone phosphate + NADH + H+ (R00842, EC 1.1.1.94). Catalysed by glycerol-3-phosphate dehydrogenase (NAD(P)+): gpdA (MLBr01679).
* 1-Acyl-sn-glycerol 3-phosphate => Phosphatidate. Phosphatidate + CoA <=> 1-Acyl-sn-glycerol 3-phosphate + Acyl-CoA (R02241, EC 2.3.1.51). Catalysed by 1-acyl-sn-glycerol-3-phosphate acyltransferase: MLBr00892.
* sn-Glycerol 3-phosphate <=> Glycerone phosphate. sn-Glycerol 3-phosphate + NADP+ <=> Glycerone phosphate + NADPH + H+ (R00844, EC 1.1.1.94). Catalysed by glycerol-3-phosphate dehydrogenase (NAD(P)+): gpdA.
* sn-Glycerol 3-phosphate <=> Glycerone phosphate. sn-Glycerol 3-phosphate + FAD <=> Glycerone phosphate + FADH2 (R00848, EC 1.1.5.3). Catalysed by glycerol-3-phosphate dehydrogenase: glpD (MLBr00713).
* sn-Glycerol 3-phosphate => 1-Acyl-sn-glycerol 3-phosphate. sn-Glycerol 3-phosphate + Acyl-CoA <=> 1-Acyl-sn-glycerol 3-phosphate + CoA (R00851, EC 2.3.1.15). Catalysed by glycerol-3-phosphate O-acyltransferase: plsB (MLBr01246).
* sn-Glycero-3-phosphoethanolamine => Ethanolamine + sn-Glycerol 3-phosphate. sn-Glycero-3-phosphoethanolamine + H2O <=> Ethanolamine + sn-Glycerol 3-phosphate (R01470, EC 3.1.4.46). Catalysed by glycerophosphoryl diester phosphodiesterase: glpQ.
* CDP-diacylglycerol => Phosphatidate. CDP-diacylglycerol + H2O <=> CMP + Phosphatidate (R01797, EC 3.6.1.26). Catalysed by CDP-diacylglycerol pyrophosphatase: MLBr01417.
* CDP-diacylglycerol => Phosphatidylglycerophosphate. CDP-diacylglycerol + sn-Glycerol 3-phosphate <=> CMP + Phosphatidylglycerophosphate (R01801, EC 2.7.8.5). Catalysed by CDP-diacylglycerol---glycerol-3-phosphate 3-phosphatidyltransferase: MLBr00979.
* CDP-diacylglycerol + Phosphatidylglycerol => Cardiolipin. Phosphatidylglycerol + CDP-diacylglycerol <=> Cardiolipin + CMP (R02030, EC 2.7.8.41). Catalysed by cardiolipin synthase (CMP-forming): pgsA2 (MLBr02081).

## Modules complete in this genome
* Phosphatidylethanolamine (PE) biosynthesis, PA => PS => PE (M00093)
